EMBL GEMs Caulobacter crescentus CB15: Glycine, serine, alanine, and threonine metabolism
Organism: Caulobacter crescentus CB15
3 reactions and 3 genes.
The model file names no subsystems; reactions are grouped by the subsystem or pathway that their identifiers have in BiGG, VMH, KEGG or MetaCyc, so a group may be only a fragment of its pathway.

- L-Homoserine + NAD+ ⇌ L-Aspartate 4-semialdehyde + H+ + NADH in the cytosol. HSDx (EC 1.1.1.3), encoded by NP_420196.1.
- L-Allo-threonine → Acetaldehyde + Glycine in the cytosol. L-allo-Threonine Aldolase (EC 4.1.2.5), encoded by NP_420170.1 or NP_421887.1.
- L-Threonine → Acetaldehyde + Glycine in the cytosol. Threonine aldolase (EC 4.1.2.5), encoded by NP_420170.1 or NP_421887.1.